KBase model GCF_000284315.1: Cofactor and Prosthetic Group Biosynthesis
Organism: Leptospirillum ferrooxidans C2-3
5 reactions and 10 genes.
The model file names no subsystems; reactions are grouped by the subsystem or pathway that their identifiers have in BiGG, VMH, KEGG or MetaCyc, so a group may be only a fragment of its pathway.

1. Biotin synthase, EC 2.8.1.6
   S-Adenosyl-L-methionine + S + Dethiobiotin -> L-Methionine + H+ + BIOT + 5'-Deoxyadenosine  (cytosol)
   Genes: LFE_RS04995

2. 2C-methyl-D-erythritol 2,4 cyclodiphosphate dehydratase
   NADH + H+ + 2-C-methyl-D-erythritol2-4-cyclodiphosphate -> H2O + NAD + 1-Hydroxy-2-methyl-2-butenyl 4-diphosphate  (cytosol)
   Genes: LFE_RS10000

3. thiazole phosphate synthesis
   ATP + L-Tyrosine + L-Cysteine + 1-deoxy-D-xylulose5-phosphate -> H2O + CO2 + PPi + AMP + L-Alanine + 2 H+ + 4-Methyl-5--2-phosphoethyl-thiazole + 4-Hydroxy-benzylalcohol  (cytosol)
   Genes: LFE_RS12390 and LFE_RS09535 and LFE_RS08970 and LFE_RS01260 and LFE_RS04185 and LFE_RS08950 and LFE_RS00525

4. Cobalt-precorrin-2 C(20)-methyltransferase, EC 2.1.1.151
   S-Adenosyl-L-methionine + 2 H+ + Cobalt-precorrin 2 <-> S-Adenosyl-homocysteine + Cobalt-precorrin 3  (cytosol)
   Genes: LFE_RS05050

5. 4-amino-2-methyl-5-phosphomethylpyrimidine synthetase
   H2O + NAD + AIR -> NADH + 2 Formate + 4 H+ + 4-Amino-5-phosphomethyl-2-methylpyrimidine  (cytosol)